# Fatty acid metabolism - Mycolicibacterium phlei
KEGG pathway mphl01212
Organism: Mycolicibacterium phlei (Prokaryotes > Bacteria > Actinomycetota > Mycolicibacterium)
Projected from a reference pathway through KEGG orthologs, so not all of it need apply to this organism.
Only part of this genome's gene assignments is listed here.
Class: Pathway map

beta-Oxidation (module M00087, complete in this genome)
1) Palmitoyl-CoA => trans-Hexadec-2-enoyl-CoA. Palmitoyl-CoA + FAD <=> trans-Hexadec-2-enoyl-CoA + FADH2 (R01279, EC 1.3.3.6, 1.3.8.7, 1.3.8.8). Catalysed by acyl-CoA oxidase: acrC_10 (MPHLCCUG_03447); acyl-CoA dehydrogenase: acrC_1 (MPHLCCUG_00072), mmgC_4 (MPHLCCUG_00952), mmgC_5 (MPHLCCUG_01757), acrC_7 (MPHLCCUG_01768), caiA (MPHLCCUG_02535), acd_3 (MPHLCCUG_02613), acdA_9 (MPHLCCUG_03034), bbsG_2 (MPHLCCUG_03425), bbsG_3 (MPHLCCUG_03762), mmgC_13 (MPHLCCUG_03771), MPHLCCUG_03776; long-chain-acyl-CoA dehydrogenase: mmgC_14 (MPHLCCUG_04146).
2) trans-Hexadec-2-enoyl-CoA <=> (S)-3-Hydroxyhexadecanoyl-CoA. (S)-3-Hydroxyhexadecanoyl-CoA <=> trans-Hexadec-2-enoyl-CoA + H2O (R04738, EC 4.2.1.17). Catalysed by enoyl-CoA hydratase: MPHLCCUG_01989, echA8_11 (MPHLCCUG_02875), MPHLCCUG_03658, echA8_17 (MPHLCCUG_04271); 3-hydroxyacyl-CoA dehydrogenase / enoyl-CoA hydratase / 3-hydroxybutyryl-CoA epimerase: fadJ (MPHLCCUG_00772).
3) (S)-3-Hydroxyhexadecanoyl-CoA <=> 3-Oxopalmitoyl-CoA. (S)-3-Hydroxyhexadecanoyl-CoA + NAD+ <=> 3-Oxopalmitoyl-CoA + NADH + H+ (R04737, EC 1.1.1.35). Catalysed by 3-hydroxyacyl-CoA dehydrogenase / enoyl-CoA hydratase / 3-hydroxybutyryl-CoA epimerase: fadJ.
4) 3-Oxopalmitoyl-CoA <=> Tetradecanoyl-CoA + Acetyl-CoA. Tetradecanoyl-CoA + Acetyl-CoA <=> CoA + 3-Oxopalmitoyl-CoA (R03991, EC 2.3.1.16). Catalysed by acetyl-CoA acyltransferase: pcaF_1 (MPHLCCUG_00516), fadA_1 (MPHLCCUG_00533), fadA_3 (MPHLCCUG_01900), fadA_4 (MPHLCCUG_02986), fadA_5 (MPHLCCUG_03772), fadA_6 (MPHLCCUG_04148), pcaF_3 (MPHLCCUG_04188).
5) Tetradecanoyl-CoA => trans-Tetradec-2-enoyl-CoA. Tetradecanoyl-CoA + FAD <=> trans-Tetradec-2-enoyl-CoA + FADH2 (R03990, EC 1.3.3.6, 1.3.8.7, 1.3.8.8). Catalysed by acyl-CoA oxidase: acrC_10; acyl-CoA dehydrogenase: acrC_1, mmgC_4, mmgC_5, acrC_7, caiA, acd_3, acdA_9, bbsG_2, bbsG_3, mmgC_13, MPHLCCUG_03776; long-chain-acyl-CoA dehydrogenase: mmgC_14.
6) trans-Tetradec-2-enoyl-CoA <=> (S)-3-Hydroxytetradecanoyl-CoA. (S)-3-Hydroxytetradecanoyl-CoA <=> trans-Tetradec-2-enoyl-CoA + H2O (R04740, EC 4.2.1.17). Catalysed by enoyl-CoA hydratase: MPHLCCUG_01989, echA8_11, MPHLCCUG_03658, echA8_17; 3-hydroxyacyl-CoA dehydrogenase / enoyl-CoA hydratase / 3-hydroxybutyryl-CoA epimerase: fadJ.
7) (S)-3-Hydroxytetradecanoyl-CoA <=> 3-Oxotetradecanoyl-CoA. (S)-3-Hydroxytetradecanoyl-CoA + NAD+ <=> 3-Oxotetradecanoyl-CoA + NADH (R04739, EC 1.1.1.35). Catalysed by 3-hydroxyacyl-CoA dehydrogenase / enoyl-CoA hydratase / 3-hydroxybutyryl-CoA epimerase: fadJ.
8) 3-Oxotetradecanoyl-CoA <=> Lauroyl-CoA + Acetyl-CoA. Lauroyl-CoA + Acetyl-CoA <=> CoA + 3-Oxotetradecanoyl-CoA (R03858, EC 2.3.1.16). Catalysed by acetyl-CoA acyltransferase: pcaF_1, fadA_1, fadA_3, fadA_4, fadA_5, fadA_6, pcaF_3.
9) Lauroyl-CoA => 2-trans-Dodecenoyl-CoA. Lauroyl-CoA + FAD <=> 2-trans-Dodecenoyl-CoA + FADH2 (R03857, EC 1.3.3.6, 1.3.8.7, 1.3.8.8). Catalysed by acyl-CoA oxidase: acrC_10; acyl-CoA dehydrogenase: acrC_1, mmgC_4, mmgC_5, acrC_7, caiA, acd_3, acdA_9, bbsG_2, bbsG_3, mmgC_13, MPHLCCUG_03776; long-chain-acyl-CoA dehydrogenase: mmgC_14.
10) 2-trans-Dodecenoyl-CoA <=> (S)-3-Hydroxydodecanoyl-CoA. (S)-3-Hydroxydodecanoyl-CoA <=> 2-trans-Dodecenoyl-CoA + H2O (R04170, EC 4.2.1.17). Catalysed by enoyl-CoA hydratase: MPHLCCUG_01989, echA8_11, MPHLCCUG_03658, echA8_17; 3-hydroxyacyl-CoA dehydrogenase / enoyl-CoA hydratase / 3-hydroxybutyryl-CoA epimerase: fadJ.
11) (S)-3-Hydroxydodecanoyl-CoA <=> 3-Oxododecanoyl-CoA. (S)-3-Hydroxydodecanoyl-CoA + NAD+ <=> 3-Oxododecanoyl-CoA + NADH + H+ (R04741, EC 1.1.1.35). Catalysed by 3-hydroxyacyl-CoA dehydrogenase / enoyl-CoA hydratase / 3-hydroxybutyryl-CoA epimerase: fadJ.
12) 3-Oxododecanoyl-CoA <=> Decanoyl-CoA + Acetyl-CoA. Decanoyl-CoA + Acetyl-CoA <=> CoA + 3-Oxododecanoyl-CoA (R04742, EC 2.3.1.16). Catalysed by acetyl-CoA acyltransferase: pcaF_1, fadA_1, fadA_3, fadA_4, fadA_5, fadA_6, pcaF_3.
13) Decanoyl-CoA => trans-Dec-2-enoyl-CoA. Decanoyl-CoA + FAD <=> trans-Dec-2-enoyl-CoA + FADH2 (R04754, EC 1.3.3.6, 1.3.8.7, 1.3.8.8). Catalysed by acyl-CoA oxidase: acrC_10; acyl-CoA dehydrogenase: acrC_1, mmgC_4, mmgC_5, acrC_7, caiA, acd_3, acdA_9, bbsG_2, bbsG_3, mmgC_13, MPHLCCUG_03776; long-chain-acyl-CoA dehydrogenase: mmgC_14.
14) trans-Dec-2-enoyl-CoA <=> (S)-Hydroxydecanoyl-CoA. (S)-Hydroxydecanoyl-CoA <=> trans-Dec-2-enoyl-CoA + H2O (R04744, EC 4.2.1.17). Catalysed by enoyl-CoA hydratase: MPHLCCUG_01989, echA8_11, MPHLCCUG_03658, echA8_17; 3-hydroxyacyl-CoA dehydrogenase / enoyl-CoA hydratase / 3-hydroxybutyryl-CoA epimerase: fadJ.
15) (S)-Hydroxydecanoyl-CoA <=> 3-Oxodecanoyl-CoA. Reaction R04743.
16) 3-Oxodecanoyl-CoA <=> Octanoyl-CoA + Acetyl-CoA. Octanoyl-CoA + Acetyl-CoA <=> CoA + 3-Oxodecanoyl-CoA (R03778, EC 2.3.1.16). Catalysed by acetyl-CoA acyltransferase: pcaF_1, fadA_1, fadA_3, fadA_4, fadA_5, fadA_6, pcaF_3.
17) Octanoyl-CoA => trans-Oct-2-enoyl-CoA. Octanoyl-CoA + FAD <=> trans-Oct-2-enoyl-CoA + FADH2 (R03777, EC 1.3.3.6, 1.3.8.7, 1.3.8.8). Catalysed by acyl-CoA oxidase: acrC_10; acyl-CoA dehydrogenase: acrC_1, mmgC_4, mmgC_5, acrC_7, caiA, acd_3, acdA_9, bbsG_2, bbsG_3, mmgC_13, MPHLCCUG_03776; long-chain-acyl-CoA dehydrogenase: mmgC_14.
18) trans-Oct-2-enoyl-CoA <=> (S)-3-Hydroxyoctanoyl-CoA. (S)-3-Hydroxyoctanoyl-CoA <=> trans-Oct-2-enoyl-CoA + H2O (R04746, EC 4.2.1.17). Catalysed by enoyl-CoA hydratase: MPHLCCUG_01989, echA8_11, MPHLCCUG_03658, echA8_17; 3-hydroxyacyl-CoA dehydrogenase / enoyl-CoA hydratase / 3-hydroxybutyryl-CoA epimerase: fadJ.
19) (S)-3-Hydroxyoctanoyl-CoA <=> 3-Oxooctanoyl-CoA. (S)-3-Hydroxyoctanoyl-CoA + NAD+ <=> 3-Oxooctanoyl-CoA + NADH + H+ (R04745, EC 1.1.1.35). Catalysed by 3-hydroxyacyl-CoA dehydrogenase / enoyl-CoA hydratase / 3-hydroxybutyryl-CoA epimerase: fadJ.
20) 3-Oxooctanoyl-CoA <=> Hexanoyl-CoA + Acetyl-CoA. Hexanoyl-CoA + Acetyl-CoA <=> CoA + 3-Oxooctanoyl-CoA (R04747, EC 2.3.1.16). Catalysed by acetyl-CoA acyltransferase: pcaF_1, fadA_1, fadA_3, fadA_4, fadA_5, fadA_6, pcaF_3.
21) Hexanoyl-CoA => trans-Hex-2-enoyl-CoA. Hexanoyl-CoA + FAD <=> trans-Hex-2-enoyl-CoA + FADH2 (R04751, EC 1.3.3.6, 1.3.8.7, 1.3.8.8). Catalysed by acyl-CoA oxidase: acrC_10; acyl-CoA dehydrogenase: acrC_1, mmgC_4, mmgC_5, acrC_7, caiA, acd_3, acdA_9, bbsG_2, bbsG_3, mmgC_13, MPHLCCUG_03776; long-chain-acyl-CoA dehydrogenase: mmgC_14.
22) trans-Hex-2-enoyl-CoA <=> (S)-Hydroxyhexanoyl-CoA. (S)-Hydroxyhexanoyl-CoA <=> trans-Hex-2-enoyl-CoA + H2O (R04749, EC 4.2.1.17). Catalysed by enoyl-CoA hydratase: MPHLCCUG_01989, echA8_11, MPHLCCUG_03658, echA8_17; 3-hydroxyacyl-CoA dehydrogenase / enoyl-CoA hydratase / 3-hydroxybutyryl-CoA epimerase: fadJ.
23) (S)-Hydroxyhexanoyl-CoA <=> 3-Oxohexanoyl-CoA. (S)-Hydroxyhexanoyl-CoA + NAD+ <=> 3-Oxohexanoyl-CoA + NADH + H+ (R04748, EC 1.1.1.35). Catalysed by 3-hydroxyacyl-CoA dehydrogenase / enoyl-CoA hydratase / 3-hydroxybutyryl-CoA epimerase: fadJ.
24) 3-Oxohexanoyl-CoA <=> Butanoyl-CoA + Acetyl-CoA. Acetyl-CoA + Butanoyl-CoA <=> CoA + 3-Oxohexanoyl-CoA (R01177, EC 2.3.1.16, 2.3.1.9). Catalysed by acetyl-CoA C-acetyltransferase: pcaF_1, fadA_1, MPHLCCUG_00586, fadA_2 (MPHLCCUG_00771), pcaF_2 (MPHLCCUG_00864), MPHLCCUG_00937, thlA (MPHLCCUG_01888), fadI_1 (MPHLCCUG_01917), MPHLCCUG_02391, MPHLCCUG_03898, fadA_7 (MPHLCCUG_04267), fadI_3 (MPHLCCUG_04860); acetyl-CoA acyltransferase: pcaF_1, fadA_1, fadA_3, fadA_4, fadA_5, fadA_6, pcaF_3.
25) Butanoyl-CoA <=> Crotonoyl-CoA. Butanoyl-CoA + FAD <=> FADH2 + Crotonoyl-CoA (R01175, EC 1.3.3.6, 1.3.8.7). Catalysed by acyl-CoA oxidase: acrC_10; acyl-CoA dehydrogenase: acrC_1, mmgC_4, mmgC_5, acrC_7, caiA, acd_3, acdA_9, bbsG_2, bbsG_3, mmgC_13, MPHLCCUG_03776.
26) Crotonoyl-CoA <=> (S)-3-Hydroxybutanoyl-CoA. (S)-3-Hydroxybutanoyl-CoA <=> Crotonoyl-CoA + H2O (R03026, EC 4.2.1.17). Catalysed by enoyl-CoA hydratase: MPHLCCUG_01989, echA8_11, MPHLCCUG_03658, echA8_17; 3-hydroxyacyl-CoA dehydrogenase / enoyl-CoA hydratase / 3-hydroxybutyryl-CoA epimerase: fadJ.
27) (S)-3-Hydroxybutanoyl-CoA <=> Acetoacetyl-CoA. (S)-3-Hydroxybutanoyl-CoA + NAD+ <=> Acetoacetyl-CoA + NADH + H+ (R01975, EC 1.1.1.35). Catalysed by 3-hydroxyacyl-CoA dehydrogenase / enoyl-CoA hydratase / 3-hydroxybutyryl-CoA epimerase: fadJ.
28) Acetoacetyl-CoA <=> Acetyl-CoA. 2 Acetyl-CoA <=> CoA + Acetoacetyl-CoA (R00238, EC 2.3.1.16, 2.3.1.9). Catalysed by acetyl-CoA C-acetyltransferase: pcaF_1, fadA_1, MPHLCCUG_00586, fadA_2, pcaF_2, MPHLCCUG_00937, thlA, fadI_1, MPHLCCUG_02391, MPHLCCUG_03898, fadA_7, fadI_3; acetyl-CoA acyltransferase: pcaF_1, fadA_1, fadA_3, fadA_4, fadA_5, fadA_6, pcaF_3.

Further reactions
- Acetoacetyl-[acp] => (3R)-3-Hydroxybutanoyl-[acyl-carrier protein]. (3R)-3-Hydroxybutanoyl-[acyl-carrier protein] + NADP+ <=> Acetoacetyl-[acp] + NADPH + H+ (R04533, EC 1.1.1.100). Catalysed by 3-oxoacyl-[acyl-carrier protein] reductase: fabG_1 (MPHLCCUG_00287), bdcA_1 (MPHLCCUG_01127), fabG_3 (MPHLCCUG_01903), fabG_7 (MPHLCCUG_02507), fabG_14 (MPHLCCUG_03796), fabG_16 (MPHLCCUG_04234), fabG_21 (MPHLCCUG_04861), fabG_24 (MPHLCCUG_05056).
- 3-Oxohexanoyl-[acp] => (3R)-3-Hydroxyhexanoyl-[acyl-carrier protein]. (3R)-3-Hydroxyhexanoyl-[acyl-carrier protein] + NADP+ <=> 3-Oxohexanoyl-[acp] + NADPH + H+ (R04953, EC 1.1.1.100). Catalysed by 3-oxoacyl-[acyl-carrier protein] reductase: fabG_1, bdcA_1, fabG_3, fabG_7, fabG_14, fabG_16, fabG_21, fabG_24.
- 3-Oxooctanoyl-[acp] => (3R)-3-Hydroxyoctanoyl-[acyl-carrier protein]. (3R)-3-Hydroxyoctanoyl-[acyl-carrier protein] + NADP+ <=> 3-Oxooctanoyl-[acp] + NADPH + H+ (R04536, EC 1.1.1.100). Catalysed by 3-oxoacyl-[acyl-carrier protein] reductase: fabG_1, bdcA_1, fabG_3, fabG_7, fabG_14, fabG_16, fabG_21, fabG_24.
- 3-Oxodecanoyl-[acp] => (3R)-3-Hydroxydecanoyl-[acyl-carrier protein]. (3R)-3-Hydroxydecanoyl-[acyl-carrier protein] + NADP+ <=> 3-Oxodecanoyl-[acp] + NADPH (R04534, EC 1.1.1.100). Catalysed by 3-oxoacyl-[acyl-carrier protein] reductase: fabG_1, bdcA_1, fabG_3, fabG_7, fabG_14, fabG_16, fabG_21, fabG_24.
- 3-Oxododecanoyl-[acp] => (3R)-3-Hydroxydodecanoyl-[acyl-carrier protein]. (3R)-3-Hydroxydodecanoyl-[acyl-carrier protein] + NADP+ <=> 3-Oxododecanoyl-[acp] + NADPH + H+ (R04964, EC 1.1.1.100). Catalysed by 3-oxoacyl-[acyl-carrier protein] reductase: fabG_1, bdcA_1, fabG_3, fabG_7, fabG_14, fabG_16, fabG_21, fabG_24.
- 3-Oxotetradecanoyl-[acp] => (3R)-3-Hydroxytetradecanoyl-[acyl-carrier protein]. (3R)-3-Hydroxytetradecanoyl-[acyl-carrier protein] + NADP+ <=> 3-Oxotetradecanoyl-[acp] + NADPH + H+ (R04566, EC 1.1.1.100). Catalysed by 3-oxoacyl-[acyl-carrier protein] reductase: fabG_1, bdcA_1, fabG_3, fabG_7, fabG_14, fabG_16, fabG_21, fabG_24.
- 3-Oxohexadecanoyl-[acp] => (3R)-3-Hydroxypalmitoyl-[acyl-carrier protein]. (3R)-3-Hydroxypalmitoyl-[acyl-carrier protein] + NADP+ <=> 3-Oxohexadecanoyl-[acp] + NADPH + H+ (R04543, EC 1.1.1.100). Catalysed by 3-oxoacyl-[acyl-carrier protein] reductase: fabG_1, bdcA_1, fabG_3, fabG_7, fabG_14, fabG_16, fabG_21, fabG_24.
- (6Z,9Z,12Z,15Z,18Z,21Z)-Tetracosahexaenoyl-CoA => (2E,6Z,9Z,12Z,15Z,18Z,21Z)-Tetracosaheptaenoyl-CoA. (6Z,9Z,12Z,15Z,18Z,21Z)-Tetracosahexaenoyl-CoA + Oxygen <=> (2E,6Z,9Z,12Z,15Z,18Z,21Z)-Tetracosaheptaenoyl-CoA + Hydrogen peroxide (R07934, EC 1.3.3.6). Catalysed by acyl-CoA oxidase: acrC_10.
- (6Z,9Z,12Z,15Z,18Z)-Tetracosapentaenoyl-CoA => (2E,6Z,9Z,12Z,15Z,18Z)-Tetracosahexaenoyl-CoA. (6Z,9Z,12Z,15Z,18Z)-Tetracosapentaenoyl-CoA + Oxygen <=> (2E,6Z,9Z,12Z,15Z,18Z)-Tetracosahexaenoyl-CoA + Hydrogen peroxide (R07950, EC 1.3.3.6). Catalysed by acyl-CoA oxidase: acrC_10.
- Acetyl-CoA => Malonyl-CoA. ATP + Acetyl-CoA + HCO3- <=> ADP + Orthophosphate + Malonyl-CoA (R00742, EC 6.4.1.2). Catalysed by acetyl-CoA carboxylase biotin carboxyl carrier protein: MPHLCCUG_01679; acetyl-CoA/propionyl-CoA/long-chain acyl-CoA carboxylase, biotin carboxylase, biotin carboxyl carrier protein: accA1_2 (MPHLCCUG_01582); acetyl-CoA/propionyl-CoA carboxylase carboxyl transferase subunit: accD6 (MPHLCCUG_03394).
- Hexadecanoic acid => Palmitoyl-CoA. ATP + Hexadecanoic acid + CoA <=> AMP + Palmitoyl-CoA + Diphosphate (R01280, EC 6.2.1.3). Catalysed by long-chain-fatty-acid---CoA ligase: MPHLCCUG_03318, MPHLCCUG_03821, lcfB_11 (MPHLCCUG_04167), baiB_1 (MPHLCCUG_04171).
- 3-Oxostearoyl-[acp] => (3R)-3-Hydroxyoctadecanoyl-[acyl-carrier protein]. 3-Oxostearoyl-[acp] + NADPH + H+ <=> (3R)-3-Hydroxyoctadecanoyl-[acyl-carrier protein] + NADP+ (R07763, EC 1.1.1.100). Catalysed by 3-oxoacyl-[acyl-carrier protein] reductase: fabG_1, bdcA_1, fabG_3, fabG_7, fabG_14, fabG_16, fabG_21, fabG_24.
- Links Octadecanoyl-[acyl-carrier protein] and Oleoyl-[acyl-carrier protein]. Octadecanoyl-[acyl-carrier protein] + 2 Reduced ferredoxin + Oxygen + 2 H+ <=> Oleoyl-[acyl-carrier protein] + 2 Oxidized ferredoxin + 2 H2O (R03370, EC 1.14.19.2). Catalysed by acyl-[acyl-carrier protein] desaturase: desA1_1 (MPHLCCUG_00726), desA1_2 (MPHLCCUG_05145); acyl-[acyl-carrier protein] desaturase: desA2 (MPHLCCUG_04245).
- Links Stearoyl-CoA and Oleoyl-CoA. Stearoyl-CoA + NADPH + H+ + Oxygen <=> Oleoyl-CoA + NADP+ + 2 H2O (R12048, EC 1.14.19.-). Catalysed by NADPH-dependent stearoyl-CoA 9-desaturase: desA3_1 (MPHLCCUG_01160), desA3_2 (MPHLCCUG_01538), desA3_3 (MPHLCCUG_01663).

Modules complete in this genome
- beta-Oxidation, acyl-CoA synthesis (M00086)
- Fatty acid biosynthesis, elongation (M00083)
- beta-Oxidation (M00087)
